One subsystem of . (ModelSEED/MicrobiomeNotebooks), a genome-scale metabolic model of Bacteroides thetaiotaomicron: 11 reactions and 5 genes.
The model file names no subsystems; reactions are grouped by the subsystem or pathway that their identifiers have in BiGG, VMH, KEGG or MetaCyc, so a group may be only a fragment of its pathway.

1. Hydroxymethylbilane hydro-lyase(cyclizing), EC 4.2.1.75
   Hydroxymethylbilane <-> H2O + UroporphyrinogenIII  (cytosol)
   Genes: DOAHDM_05680

2. ATP:cob(I)yrinic acid-a,c-diamide Cobeta-adenosyltransferase, EC 2.5.1.17
   ATP + H+ + Cob(I)yrinate diamide -> Triphosphate + Adenosyl cobyrinate diamide  (cytosol)
   Genes: DOAHDM_03215

3. ATP:cob(I)alamin Co-beta-adenosyltransferase, EC 2.5.1.17
   ATP + Cbl <-> Calomide + Triphosphate  (cytosol)
   Genes: DOAHDM_03215

4. ATP:cobinamide Cobeta-adenosyltransferase, EC 2.5.1.17
   ATP + H+ + Cobinamide -> Triphosphate + Adenosyl cobinamide  (cytosol)
   Genes: DOAHDM_03215

5. Adenosyl cobinamide kinase, EC 2.7.1.156
   ATP + Adenosyl cobinamide -> Adenosyl cobinamide phosphate + ADP + H+  (cytosol)

6. Adenosyl cobinamide phosphate guanyltransferase, EC 2.7.7.62
   GTP + Adenosyl cobinamide phosphate -> Adenosylcobinamide-GDP + PPi + H+  (cytosol)

7. Adenosylcobalamin 5'-phosphate synthase, EC 2.7.8.26
   alpha-Ribazole + Adenosylcobinamide-GDP -> H+ + GMP + Calomide  (cytosol)

8. hydrogenobyrinic-acid-a,c-diamide:cobalt cobalt-ligase (ADP-forming), EC 6.6.1.2
   H2O + ATP + Co2+ + Hydrogenobyrinate diamide <-> ADP + Phosphate + 5 H+ + Cob(II)yrinate diamide  (cytosol)
   Genes: DOAHDM_16335

9. Bilirubin beta-diglucuronide glucuronosohydrolase, EC 1.-.-.-, 3.2.1.31
   2 H2O + Bilirubin-bisglucuronoside + 3 AH2 <-> 2 Glucuronate + D-Urobilinogen + 3 A  (cytosol)
   Genes: DOAHDM_06030 or DOAHDM_10485

10. Nicotinate-nucleotide:dimethylbenzimidazole phospho-D-ribosyltransferase, EC 2.4.2.21
   Nicotinate ribonucleotide + Dimethylbenzimidazole -> H+ + Niacin + alpha-Ribazole 5'-phosphate  (cytosol)

11. alpha-ribazole 5-phosphate phosphatase, EC 3.1.3.73
   alpha-Ribazole 5'-phosphate + H2O -> alpha-Ribazole + Phosphate  (cytosol)

Subsystem: Porphyrin and chlorophyll metabolism